Glycerolipid metabolism in Liquorilactobacillus mali KCTC 3596 = DSM 20444
Subsystem of Lactobacillus mali KCTC 3596 = DSM 20444 (Tjmoutinho/Lactobacillus), a genome-scale metabolic model of Liquorilactobacillus mali KCTC 3596 = DSM 20444. It holds 3 reactions and 6 genes.
The model file names no subsystems; reactions are grouped by the subsystem or pathway that their identifiers have in BiGG, VMH, KEGG or MetaCyc, so a group may be only a fragment of its pathway.

1. ATP:glycerol 3-phosphotransferase (rxn00615_c), EC 2.7.1.30
   ATP + Glycerol <-> ADP + H+ + Glycerol-3-phosphate  (cytosol)
   Genes: 1046596_._4_._peg_._1257 or 1046596_._4_._peg_._1277

2. Glycerol:NAD+ oxidoreductase (rxn00763_c), EC 1.1.1.-, 1.1.1.1, 1.1.1.21
   NAD + Glycerol <-> NADH + H+ + D-Glyceraldehyde  (cytosol)
   Genes: 1046596_._4_._peg_._1623 or 1046596_._4_._peg_._1851

3. propane-1,3-diol:NAD+ 1-oxidoreductase (rxn02235_c), EC 1.1.1.202
   NAD + 1,3-Propanediol <-> NADH + H+ + 3-Hydroxypropanal  (cytosol)
   Genes: (1046596_._4_._peg_._2512 or 1046596_._4_._peg_._636) or (1046596_._4_._peg_._2512 or 1046596_._4_._peg_._636)